A KEGG organism pathway
Organism: Enterococcus sp. CR-Ec1 (Prokaryotes > Bacteria > Bacilli > Enterococcus)
Derived from the reference map by orthology, which does not show that the pathway is active here.
Only part of this genome's gene assignments is listed here.

Reactions
- Catechol => 2-Hydroxymuconate semialdehyde. Catechol + Oxygen <=> 2-Hydroxymuconate semialdehyde (R00816, EC 1.13.11.2). Catalysed by catechol 2,3-dioxygenase: CXM95_02060.
- 4-Methylcatechol => 2-Hydroxy-5-methyl-cis,cis-muconic semialdehyde. 4-Methylcatechol + Oxygen <=> 2-Hydroxy-5-methyl-cis,cis-muconic semialdehyde (R05295, EC 1.13.11.2). Catalysed by catechol 2,3-dioxygenase: CXM95_02060.
- 2,3-Dihydroxytoluene => 2-Hydroxy-6-keto-2,4-heptadienoate. 2,3-Dihydroxytoluene + Oxygen <=> 2-Hydroxy-6-keto-2,4-heptadienoate (R04089, EC 1.13.11.2). Catalysed by catechol 2,3-dioxygenase: CXM95_02060.
- 3-Vinylcatechol => 2-Hydroxy-6-oxoocta-2,4,7-trienoate. 3-Vinylcatechol + Oxygen <=> 2-Hydroxy-6-oxoocta-2,4,7-trienoate (R05404, EC 1.13.11.2). Catalysed by catechol 2,3-dioxygenase: CXM95_02060.

This pathway is Degradation of aromatic compounds - Enterococcus sp. CR-Ec1.
KEGG pathway eni01220
Class: Pathway map
